One subsystem of AGORA2 Escherichia coli P0305260 5, a genome-scale metabolic model of Escherichia coli P0305260 5, version 2.01: 19 reactions and 20 genes.

- S-Adenosyl-L-homocysteine + H2O <-> Adenine + S-Ribosyl-L-homocysteine in the cytosol. S-adenosylhomocysteine nucleosidase reversible (EC 3.2.2.9), encoded by ECP03052605_RS00755 and ECP03052605_RS00755.
- S-Ribosyl-L-homocysteine -> 4,5-dihydroxy-2,3-pentanedione + L-homocysteine in the cytosol. S-ribosylhomocysteine cleavage enzyme (EC 4.4.1.21), encoded by ECP03052605_RS14480.
- L-homocysteine + L-serine -> L-cystathionine + H2O in the cytosol. Cystathionine Beta-Synthase (EC 4.2.1.22), encoded by 1116194.3.2588_5.peg or 1116194.3.2596_7.peg.
- L-cystathionine + H2O -> L-homocysteine + Ammonium + Pyruvate in the cytosol. cystathionine b-lyase (EC 4.4.1.8), encoded by ECP03052605_RS16145.
- 5-Methyltetrahydrofolate + L-homocysteine -> H+ + L-methionine + 5,6,7,8-Tetrahydrofolate in the cytosol. Methionine Synthase (EC 2.1.1.13), encoded by 1116194.3.4259.peg.
- ATP + H2O + L-methionine -> S-Adenosyl-L-methionine + phosphate + Diphosphate in the cytosol. Methionine Adenosyltransferase (EC 2.5.1.6), encoded by ECP03052605_RS15735.
- L-Methionine Sulfoxide + Reduced thioredoxin <-> H2O + L-methionine + Oxidized thioredoxin in the cytosol. L-methionine-S-oxide reductase, reversible (EC 1.8.4.13, 1.8.4.14), encoded by ECP03052605_RS22680.
- O-Acetyl-L-serine + Reduced thioredoxin + thiosulfate(2-) <-> Acetate + L-cysteine + H+ + Sulfite + Oxidized thioredoxin in the cytosol. cysteine synthase (Thiosulfate) (EC 2.5.1.47), encoded by ECP03052605_RS13230.
- L-cysteine + H2O -> Hydrogen sulfide + Ammonium + Pyruvate in the cytosol. Cysteine Desulfhydrase (EC 4.4.1.1), encoded by ECP03052605_RS16145.
- O-Acetyl-L-serine + Hydrogen sulfide -> Acetate + L-cysteine + H+ in the cytosol. cysteine synthase (EC 2.5.1.47), encoded by 1116194.3.2588_5.peg or 1116194.3.2596_7.peg.
- O-Acetyl-L-homoserine + L-cysteine -> Acetate + L-cystathionine + H+ in the cytosol. O-Acetyl-L-homoserine succinate-lyase (adding cysteine) (EC 2.5.1.48), encoded by 1116194.3.4184.peg.
- L-cysteine + O-Succinyl-L-homoserine <-> L-cystathionine + H+ + Succinate in the cytosol. O-succinylhomoserine lyase reversible (EC 4.2.99.9), encoded by ECP03052605_RS21130.
- H2O + O-Succinyl-L-homoserine <-> 2-Oxobutanoate + H+ + Ammonium + Succinate in the cytosol. O-succinylhomoserine lyase (elimination), reversible (EC 4.2.99.9), encoded by ECP03052605_RS21130.
- 5 Methyltetrahydropteroyltri L glutamate + L-homocysteine -> L-methionine + Tetrahydropteroyltri L glutamate in the cytosol. 5 methyltetrahydropteroyltriglutamate homocysteine S methyltransferase (EC 2.1.1.14), encoded by 1116194.3.4067_18.peg.
- L-homoserine + Succinyl-CoA -> CoA + O-Succinyl-L-homoserine in the cytosol. homoserine O-succinyltransferase (EC 2.3.1.46), encoded by 1116194.3.4252.peg.
- Phosphoadenosine phosphosulfate + Reduced thioredoxin -> 2 H+ + adenosine 3,5-bismonophosphate(4-) + Sulfite + Oxidized thioredoxin in the cytosol. RE3009C, encoded by ECP03052605_RS14915 and unknown gene.
- Acetyl-CoA + L-serine -> O-Acetyl-L-serine + CoA in the cytosol. Serine acetyltransferase (EC 2.3.1.30), encoded by 1116194.3.3803_1.peg or 1116194.3.410_4.peg.
- 2-keto-4-methylthiobutyrate + L-glutamate -> 2-Oxoglutarate + L-methionine in the cytosol. 2-keto-4-methylthiobutyrate transamination (EC 2.6.1.5, 2.6.1.57), encoded by ECP03052605_RS03310.
- L-serine -> Ammonium + Pyruvate in the cytosol. L-Serine Ammonia-Lyase Ec:4.3.1.17, encoded by (ECP03052605_RS16685 or ECP03052605_RS09930 or ECP03052605_RS15090) and (ECP03052605_RS15090 or ECP03052605_RS16685 or ECP03052605_RS09930).

Subsystem: Methionine and cysteine metabolism